Genome-scale model of Yarrowia lipolytica W29 (yhong075-sketch/iyali26_gem): Tryptophan metabolism
Organism: Yarrowia lipolytica
15 reactions and 14 genes.

reaction | equation | compartment | EC | gene rule | PMID
R516: L-tryptophan:oxygen 2,3-oxidoreductase (decyclizing) | oxygen + L-tryptophan -> N-formyl-L-kynurenine | cytoplasm | 1.13.11.52 | YALI1_F33861g [YALI1F33861g] | -
R563: N-formyl-L-kynurenine amidohydrolase | H2O + N-formyl-L-kynurenine -> formate + L-kynurenine | cytoplasm | 3.5.1.9 | YALI1_E34072g [YALI1E34072g] | -
R498: kynureninase | H2O + L-kynurenine -> L-alanine + anthranilate | cytoplasm | 3.7.1.3 | COBRAProtein44 [YALI1B29867g] | -
R1374: kynurenine aminotransferase | pyruvate + L-kynurenine <-> L-alanine + kynurenic acid + H2O | cytoplasm | - | YALI1_E34072g [YALI1E34072g] | -
R1375: spontaneous kynurenic acid to quinaldic acid | kynurenic acid -> quinaldic acid | cytoplasm | - | - | -
R499: kynurenine 3-monooxygenase | H+_p+1 + NADPH + oxygen + L-kynurenine -> H2O + NADP(+)_C21H28N7O17P3 + 3-hydroxy-L-kynurenine | cytoplasm | 1.14.13.9 | COBRAProtein459 [YALI1D12493g] | -
R41: 3-hydroxy-L-kynurenine hydrolase | H2O + 3-hydroxy-L-kynurenine -> 3-hydroxyanthranilate + L-alanine | cytoplasm | 3.7.1.3 | COBRAProtein44 [YALI1B29867g] | -
R43: 3-hydroxyanthranilate 3,4-dioxygenase | oxygen + 3-hydroxyanthranilate -> H+_p+1 + 2-amino-3-carboxymuconate-6-semialdehyde | cytoplasm | 1.13.11.6 | COBRAProtein46 [YALI1B04309g] | -
R2072: 3-(indol-3-yl)pyruvate carboxy-lyase [(2-indol-3-yl)acetaldehyde-forming] | H+_p+1 + Indolepyruvate -> CO2 + Indole-3-acetaldehyde | cytoplasm | 4.1.1.43, 4.1.1.74 | - | -
R2071: Indole-3-acetaldehyde:NAD+ oxidoreductase | H2O + NAD + Indole-3-acetaldehyde -> NADH + indole-3-acetate | cytoplasm | 1.2.1.3, 1.2.1.5 | YALI1_B02194g [YALI1B02194g] or YALI1_C04093g [YALI1C04093g] or COBRAProtein147 [YALI1E00588g] or YALI1_F31215g [YALI1F31215g] | -
R770: tryptophan transaminase | 2-oxoglutarate + L-tryptophan -> L-glutamate + indole-3-pyruvate + H+_p+1 | cytoplasm | 2.6.1.27, 2.6.1.57 | YALI1_E24922g [YALI1E24922g] | -
R771: tryptophanyl-tRNA synthetase | ATP + L-tryptophan + tRNA(Trp) -> AMP + diphosphate + Trp-tRNA(Trp) | cytoplasm | 6.1.1.2 | YALI1_B12010g [YALI1B12010g] | -
R772: tryptophanyl-tRNA synthetase | ATP + L-tryptophan + tRNA(Trp), mitchondrial -> AMP + diphosphate + Trp-tRNA(Trp) | mitochondria | 6.1.1.2 | YALI1_C25598g [YALI1C25598g] | -
R2073: L-Tryptophan:2-oxoglutarate aminotransferase | 2-oxoglutarate + L-tryptophan -> L-glutamate + Indolepyruvate | cytoplasm | 2.6.1.57 | YALI1_E24922g [YALI1E24922g] | -
R2088: Indole-3-acetamide amidohydrolase | H2O + (Indol-3-yl)acetamide -> ammonium + indole-3-acetate | cytoplasm | 3.5.1.4 | YALI1_E41276g [YALI1E41276g] or YALI1_F21875g [YALI1F21875g] | -